AA3 (Toepfer-Lab/C7-maize-syncom): Glutamate metabolism
Organism: an organism or community that the file does not name
6 reactions and 8 genes.
The model file names no subsystems; reactions are grouped by the subsystem or pathway that their identifiers have in BiGG, VMH, KEGG or MetaCyc, so a group may be only a fragment of its pathway.

- ATP + L-Glutamate + Ammonium -> ADP + L-Glutamine + H+ + Phosphate in the cytosol. Glutamine synthetase (EC 6.3.1.2), encoded by WP_071291904.1 or WP_079235857.1. Rhea 16169, 16170; KEGG R00253; MetaNetX MNXR100024.
- L-Glutamine + H2O -> L-Glutamate + Ammonium in the cytosol. Glutaminase (EC 1.4.1.13, 1.4.7.1, 3.5.1.2, 3.5.1.38, 4.3.3.6, 6.3.4.2, 6.3.5.2, 6.3.5.4, 6.3.5.5), encoded by WP_079238603.1. Rhea 15889, 15890; KEGG R00256; MetaNetX MNXR100030.
- L-Glutamate + H2O + Nicotinamide adenine dinucleotide <-> 2-Oxoglutarate + H+ + Nicotinamide adenine dinucleotide - reduced + Ammonium in the cytosol. Glutamate dehydrogenase  NAD (EC 1.4.1.2, 1.4.1.3, 1.4.1.4), encoded by WP_079237580.1. Rhea 15133, 15134; KEGG R00243; MetaNetX MNXR100085.
- L-Glutamate + H2O + Nicotinamide adenine dinucleotide phosphate <-> 2-Oxoglutarate + H+ + Nicotinamide adenine dinucleotide phosphate - reduced + Ammonium in the cytosol. Glutamate dehydrogenase (NADP) (EC 1.4.1.13, 1.4.1.3, 1.4.1.4), encoded by WP_079236951.1. Rhea 11612, 11613; KEGG R00248; MetaNetX MNXR100086.
- 2-Oxoglutarate + L-Glutamine + H+ + Nicotinamide adenine dinucleotide - reduced -> 2 L-Glutamate + Nicotinamide adenine dinucleotide in the cytosol. Glutamate synthase  NADH2 (EC 1.4.1.14), encoded by WP_079236951.1 or WP_079237908.1. Rhea 13753, 13754; KEGG R00093; MetaNetX MNXR100289.
- 2-Oxoglutarate + L-Glutamine + H+ + Nicotinamide adenine dinucleotide phosphate - reduced -> 2 L-Glutamate + Nicotinamide adenine dinucleotide phosphate in the cytosol. Glutamate synthase (NADPH) (EC 1.4.1.13), encoded by WP_079236951.1 or (WP_079236142.1 and WP_099051970.1). Rhea 15501, 15502; KEGG R00114; MetaNetX MNXR100291.